Pathway: Chloroalkane and chloroalkene degradation - Polaribacter sp. ALD11
KEGG pathway poa00625
Organism: Polaribacter sp. ALD11 (Prokaryotes > Bacteria > Bacteroidota > Polaribacter)
Derived from the reference map by orthology, which does not show that the pathway is active here.
Only part of this genome's gene assignments is listed here.
Class: Metabolism > Xenobiotics biodegradation and metabolism

Reactions:
* Chloroacetaldehyde => Chloroacetic acid. Chloroacetaldehyde + NAD+ + H2O <=> Chloroacetic acid + NADH + H+ (R05286, EC 1.2.1.3). Catalysed by aldehyde dehydrogenase (NAD+): CW731_12345.
* Chloroacetic acid => Glycolate. Chloroacetic acid + H2O <=> Glycolate + Hydrochloric acid (R05287, EC 3.8.1.2). Catalysed by 2-haloacid dehalogenase: CW731_11320.
* trans-3-Chloroallyl aldehyde => trans-3-Chloroacrylic acid. trans-3-Chloroallyl aldehyde + H2O <=> trans-3-Chloroacrylic acid + 2 H+ (R05237, EC 1.2.1.3). Catalysed by aldehyde dehydrogenase (NAD+): CW731_12345.
* cis-3-Chloroallyl aldehyde => cis-3-Chloroacrylic acid. cis-3-Chloroallyl aldehyde + H2O <=> cis-3-Chloroacrylic acid + 2 H+ (R05238, EC 1.2.1.3). Catalysed by aldehyde dehydrogenase (NAD+): CW731_12345.
